Pantothenate and CoA biosynthesis in Streptantibioticus cattleyicolor NRRL 8057 = DSM 46488
Subsystem of KBase model GCF_000240165.1, a genome-scale metabolic model of Streptantibioticus cattleyicolor NRRL 8057 = DSM 46488. It holds 11 reactions and 12 genes.
The model file names no subsystems; reactions are grouped by the subsystem or pathway that their identifiers have in BiGG, VMH, KEGG or MetaCyc, so a group may be only a fragment of its pathway.

1. CoA:apo-[acyl-carrier-protein] pantetheinephosphotransferase, EC 2.7.8.-, 2.7.8.7
   CoA + apo-ACP <=> Adenosine 3-5-bisphosphate + ACP  (cytosol)
   Genes: SCATT_RS20165 and SCATT_RS20215 and SCATT_RS17160
   KEGG R01625

2. ATP:pantothenate 4'-phosphotransferase, EC 2.7.1.33
   ATP + PAN <=> ADP + H+ + 4-phosphopantothenate  (cytosol)
   Genes: SCATT_RS12260 or (SCATT_RS00050 and SCATT_RS17150)
   KEGG R03018

3. (R)-4'-Phosphopantothenate:L-cysteine ligase, EC 6.3.2.5
   CTP + L-Cysteine + 4-phosphopantothenate => PPi + CMP + 2 H+ + (R)-4'-Phosphopantothenoyl-L-cysteine  (cytosol)
   Genes: SCATT_RS25345
   KEGG R04231

4. N-[(R)-4'-Phosphopantothenoyl]-L-cysteine carboxy-lyase, EC 4.1.1.36
   H+ + (R)-4'-Phosphopantothenoyl-L-cysteine => CO2 + Phosphopantetheine  (cytosol)
   Genes: SCATT_RS25345
   KEGG R03269

5. ATP:pantetheine-4'-phosphate adenylyltransferase, EC 2.7.7.3
   ATP + Phosphopantetheine <=> PPi + Dephospho-CoA  (cytosol)
   Genes: SCATT_RS20820
   KEGG R03035

6. ATP:dephospho-CoA 3'-phosphotransferase, EC 2.7.1.24
   ATP + Dephospho-CoA => ADP + CoA + H+  (cytosol)
   Genes: SCATT_RS05175
   KEGG R00130

7. (R)-4'-Phosphopantothenate:L-cysteine ligase, EC 6.3.2.5, 6.3.2.51
   ATP + L-Cysteine + 4-phosphopantothenate => PPi + AMP + 2 H+ + (R)-4'-Phosphopantothenoyl-L-cysteine  (cytosol)
   Genes: SCATT_RS25345
   KEGG R04230

8. (R)-Pantoate:NADP+ 2-oxidoreductase, EC 1.1.1.169
   NADP + Pantoate <=> NADPH + H+ + 2-Dehydropantoate  (cytosol)
   Genes: SCATT_RS20485
   KEGG R02472

9. 5,10-Methylenetetrahydrofolate:3-methyl-2-oxobutanoate hydroxymethyltransferase, EC 2.1.2.11
   H2O + 3-Methyl-2-oxobutanoate + 5-10-Methylenetetrahydrofolate <=> Tetrahydrofolate + 2-Dehydropantoate  (cytosol)
   Genes: SCATT_RS06225
   KEGG R01226

10. 2,3-Dihydroxy-3-methylbutanoate:NADP+ oxidoreductase (isomerizing), EC 1.1.1.86
   NADPH + H+ + ALCTT <=> NADP + 2,3-Dihydroxy-isovalerate  (cytosol)
   Genes: SCATT_RS20485
   KEGG R03051

11. 2,3-Dihydroxy-3-methylbutanoate hydro-lyase, EC 4.2.1.9
   2,3-Dihydroxy-isovalerate => H2O + 3-Methyl-2-oxobutanoate  (cytosol)
   Genes: SCATT_RS12155
   KEGG R01209